Starch and sucrose metabolism in Amycolatopsis mediterranei (strain U-32)
Subsystem of Path2Models BMID000000141093, a genome-scale metabolic model of Amycolatopsis mediterranei (strain U-32). It holds 32 reactions and 61 genes.
The model assigns no subsystems; reactions are grouped by the KEGG pathway of their KEGG reaction, so a group may be only a fragment of its pathway. Arrows are two-way because the pipeline did not curate directions.

- beta-D-fructofuranose 6-phosphate(2-) ⇌ alpha-D-glucose 6-phosphate(2-) in the intracellular. alpha-D-Glucose 6-phosphate ketol-isomerase (EC 5.3.1.9), encoded by AMED_2807 or MetaCyc_GCZN_2803_MONOMER. KEGG R02740.
- H(+) + alpha-D-glucose 6-phosphate(2-) + ADP ⇌ ATP + alpha-D-glucose in the intracellular. ATP:alpha-D-glucose 6-phosphotransferase (EC 2.7.1.1, 2.7.1.2), encoded by AMED_2451 or AMED_3421 or AMED_7041 or AMED_2602. KEGG R01786.
- sucrose + H2O ⇌ beta-D-fructofuranose + alpha-D-glucose in the intracellular. sucrose alpha-glucohydrolase (EC 3.2.1.20, 3.2.1.21, 3.2.1.22, 3.2.1.26, 3.2.1.48), encoded by AMED_3189 or AMED_6823 or AMED_6920. KEGG R00802, R06088.
- H2O + D-glucoside ⇌ a primary alcohol + alpha-D-glucose in the intracellular. D-Glucoside glucohydrolase (EC 3.2.1.21), encoded by AMED_0086 or AMED_0939 or AMED_1295 or AMED_1718 or AMED_2444 or AMED_3858 or AMED_4348 or AMED_4507 or AMED_5198 or AMED_5251 or AMED_7267 or AMED_7379 or AMED_7574 or AMED_8120 or AMED_8369 or AMED_8614. KEGG R03527.
- starch + H2O ⇌ starch + alpha-D-glucose in the intracellular. 1,4-alpha-D-Glucan glucohydrolase (EC 3.2.1.10, 3.2.1.3), encoded by AMED_4591 or AMED_8569. KEGG R01790, R01791.
- linear maltodextrin ⇌ starch in the intracellular. 1,4-alpha-D-Glucan:1,4-alpha-D-glucan 6-alpha-D-(1,4-alpha-D-glucano)-transferase (EC 2.4.1.18), encoded by AMED_1649 or AMED_2599. KEGG R02110, R06186.
- starch ⇌ starch + H2O in the intracellular. 1,4-alpha-D-Glucan glucanohydrolase (EC 3.2.1.1), encoded by AMED_2597. KEGG R02108, R06209.
- linear maltodextrin + alpha-D-glucose 1-phosphate(2-) ⇌ starch + phosphate in the intracellular. 1,4-alpha-D-Glucan:orthophosphate alpha-D-glucosyltransferase (EC 2.4.1.1), encoded by AMED_1604. KEGG R02111, R06185.
- alpha,alpha-trehalose ⇌ starch in the intracellular. R09995, encoded by AMED_2592 or AMED_2593 or AMED_2594 or AMED_2595 or AMED_3060. KEGG R09995.
- maltose + H2O ⇌ 2 alpha-D-glucose in the intracellular. maltose glucohydrolase (EC 3.2.1.20), encoded by AMED_3189 or AMED_6823 or AMED_6920 or AMED_2591. KEGG R00028, R06084.
- H2O + alpha-D-glucose 6-phosphate(2-) ⇌ phosphate + alpha-D-glucose in the intracellular. alpha-D-Glucose 6-phosphate phosphohydrolase (EC 3.1.3.9), encoded by AMED_2451 or AMED_2602 or AMED_3421 or AMED_7041. KEGG R01788.
- H(+) + ADP + beta-D-fructofuranose 6-phosphate(2-) ⇌ beta-D-fructofuranose + ATP in the intracellular. ATP:D-fructose 6-phosphotransferase (EC 2.7.1.1, 2.7.1.4), encoded by AMED_8427. KEGG R00760, R00867.
- H(+) + UDP + alpha,alpha-trehalose 6-phosphate(2-) ⇌ alpha-D-glucose 6-phosphate(2-) + UDP-D-glucose(2-) in the intracellular. UDPglucose:D-glucose-6-phosphate 1-alpha-D-glucosyltransferase (EC 2.4.1.15), encoded by AMED_8669 or MetaCyc_GCZN_8597_MONOMER. KEGG R02737, R06226.
- alpha-D-glucose 6-phosphate(2-) ⇌ alpha-D-glucose 1-phosphate(2-) in the intracellular. alpha-D-Glucose 1-phosphate 1,6-phosphomutase (EC 5.4.2.10, 5.4.2.2, 5.4.2.5, 5.4.2.6, 5.4.2.8), encoded by MetaCyc_GCZN_914_MONOMER. KEGG R00959.
- H(+) + diphosphate(3-) + UDP-D-glucose(2-) ⇌ H(+) + UTP (3-) + alpha-D-glucose 1-phosphate(2-) in the intracellular. UTP:alpha-D-glucose-1-phosphate uridylyltransferase (EC 2.7.7.9), encoded by AMED_8311 or MetaCyc_GCZN_8238_MONOMER. KEGG R00289.
- H(+) + diphosphate(3-) + CDP-D-glucose(2-) ⇌ H(+) + CTP(3-) + alpha-D-glucose 1-phosphate(2-) in the intracellular. CTP:alpha-D-glucose-1-phosphate cytidylyltransferase (EC 2.7.7.33), encoded by AMED_0568 or MetaCyc_GCZN_573_MONOMER. KEGG R00956.
- H(+) + ATP + alpha-D-glucose 1-phosphate(2-) ⇌ diphosphate(3-) + ADP-D-glucose in the intracellular. ATP:alpha-D-glucose-1-phosphate adenylyltransferase (EC 2.7.7.27), encoded by AMED_4463 or MetaCyc_GCZN_4436_MONOMER. KEGG R00948.
- linear maltodextrin + ADP ⇌ ADP-D-glucose + linear maltodextrin in the intracellular. ADP-glucose:1,4-alpha-D-glucan 4-alpha-D-glucosyltransferase (EC 2.4.1.21), encoded by AMED_4464. KEGG R02421, R06049.
- UDP + linear maltodextrin ⇌ UDP-D-glucose(2-) + linear maltodextrin in the intracellular. UDP-glucose:glycogen 4-alpha-D-glucosyltransferase (EC 2.4.1.11), encoded by AMED_1646. KEGG R00292, R06051.
- maltose ⇌ D-glucopyranose + linear maltodextrin in the intracellular. 1,4-alpha-D-Glucan:1,4-alpha-D-glucan 4-alpha-D-glycosyltransferase (EC 2.4.1.25), encoded by AMED_2591 or AMED_3189 or AMED_6823 or AMED_6920. KEGG R05196, R06069.
- linear maltodextrin + phosphate ⇌ alpha-maltose 1-phosphate + linear maltodextrin in the intracellular. alpha-maltose 1-phosphate:(1->4)-alpha-D-glucan 4-alpha-D-maltosyltransferase (EC 2.4.99.16), encoded by AMED_2596. KEGG R09994.
- H(+) + alpha-maltose 1-phosphate + ADP ⇌ maltose + ATP in the intracellular. ATP:alpha-maltose 1-phosphotransferase (EC 2.7.1.175), encoded by AMED_2598. KEGG R09945.
- 2 H(+) + maltose 6'-phosphate(2-) + Protein histidine ⇌ maltose + Protein N(pi)-phospho-L-histidine in the intracellular. Protein-N(pai)-phosphohistidine:sugar N(pai)-phosphotransferase (EC 2.7.1.69), encoded by AMED_2728. KEGG R04111, R06236.
- 2 H(+) + alpha,alpha-trehalose 6-phosphate(2-) + Protein histidine ⇌ alpha,alpha-trehalose + Protein N(pi)-phospho-L-histidine in the intracellular. R02780 (EC 2.7.1.69), encoded by AMED_2728. KEGG R02780, R06229.
- alpha,alpha-trehalose ⇌ maltose in the intracellular. Maltose alpha-D-glucosylmutase (EC 5.4.99.16, 5.4.99.6), encoded by AMED_2597. KEGG R01557, R06218.
- H2O + alpha,alpha-trehalose 6-phosphate(2-) ⇌ alpha,alpha-trehalose + phosphate in the intracellular. Trehalose-6-phosphate phosphohydrolase (EC 3.1.3.12), encoded by MetaCyc_GCZN_8598_MONOMER. KEGG R02778, R06228.
- H2O + UDP-D-glucose(2-) + 2 NAD(+) ⇌ 3 H(+) + 2 NADH(2-) + UDP-alpha-D-glucuronate(3-) in the intracellular. UDP-glucose:NAD+ 6-oxidoreductase (EC 1.1.1.22), encoded by AMED_0105 or AMED_4269 or MetaCyc_GCZN_106_MONOMER or MetaCyc_GCZN_4246_MONOMER. KEGG R00286.
- H2O + a pectin ⇌ methanol + Pectate in the intracellular. Pectin pectylhydrolase (EC 3.1.1.11), encoded by AMED_4438. KEGG R02362, R06250.
- beta-D-glucose 1-phosphate(2-) ⇌ beta-D-glucose 6-phosphate(2-) in the intracellular. beta-D-Glucose 1-phosphate 1,6-phosphomutase (EC 5.4.2.6), no gene assigned. KEGG R02728.
- H2O + Cellulose ⇌ beta-D-glucose + Cellulose in the intracellular. 1,4-beta-D-Glucan glucohydrolase (EC 3.2.1.21), encoded by AMED_0086 or AMED_0939 or AMED_1295 or AMED_1718 or AMED_2444 or AMED_3858 or AMED_4348 or AMED_4507 or AMED_5198 or AMED_5251 or AMED_7267 or AMED_7379 or AMED_7574 or AMED_8120 or AMED_8369 or AMED_8614. KEGG R02887, R06077.
- H2O + cellobiose ⇌ 2 beta-D-glucose in the intracellular. cellobiose glucohydrolase (EC 3.2.1.21), encoded by AMED_0086 or AMED_0939 or AMED_1295 or AMED_1718 or AMED_2444 or AMED_3858 or AMED_4348 or AMED_4507 or AMED_5198 or AMED_5251 or AMED_7267 or AMED_7379 or AMED_7574 or AMED_8120 or AMED_8369 or AMED_8614. KEGG R00026.
- H2O + Cellulose ⇌ cellobiose + Cellulose in the intracellular. 1,4-(1,3;1,4)-beta-D-Glucan 4-glucanohydrolase (EC 3.2.1.4, 3.2.1.91), encoded by AMED_3992 or AMED_4097 or AMED_5192. KEGG R02886.